EMBL GEMs Anaerococcus lactolyticus ATCC 51172: 4 hydroxyphenylacetate catabolism
Organism: Anaerococcus lactolyticus ATCC 51172
5 reactions.
The model file names no subsystems; reactions are grouped by the subsystem or pathway that their identifiers have in BiGG, VMH, KEGG or MetaCyc, so a group may be only a fragment of its pathway.

1. 4 hydroxyphenylacetate 3 monooxygenase FADH2 (4HOXPACMOF), EC 1.14.14.9
   FADH2 + O2 + 4-Hydroxyphenylacetate -> FAD + H2O + 3-4-Dihydroxyphenylacetate  (cytosol)

2. 3 4 dihydroxyphenylacetate 2 3 dioxygenase (DHPDO), EC 1.13.11.15
   O2 + 3-4-Dihydroxyphenylacetate -> H+ + 2-Hydroxy-5-carboxymethylmuconate-Semialdehyde  (cytosol)

3. 4 carboxy 2 hydroxymuconate 6 semialdehyde dehydrogenase (CMCMSAD), EC 1.2.1.60
   H2O + NAD+ + 2-Hydroxy-5-carboxymethylmuconate-Semialdehyde -> 2 H+ + NADH + 5-Carboxymethyl-2-hydroxymuconate  (cytosol)

4. 5 carboxymethyl 2 hydroxymuconate delta isomerase (CMHMI), EC 5.3.3.10
   5-Carboxymethyl-2-hydroxymuconate -> 5-Carboxy-2-oxohept-3-enedioate  (cytosol)

5. 5 carboxy 2 oxohept 3 enedioate decarboxylation (OPTCCL)
   H+ + 5-Carboxy-2-oxohept-3-enedioate -> CO2 + 2-Hydroxyhepta-2-4-dienedioate  (cytosol)